One subsystem of AGORA2 Streptococcus salivarius 57 I, a genome-scale metabolic model of Streptococcus salivarius 57 I, version 2.01: 11 reactions and 8 genes.

- apoprotein + CoA → acyl carrier protein + H+ + adenosine 3,5-bismonophosphate(4-) in the cytosol. acyl-carrier protein synthase (EC 2.7.8.7), encoded by Streptococcus_salivarius_57_I__.RAST.CDS.277.
- 3-methyl-2-oxobutanoate + H2O + 5,10-Methylenetetrahydrofolate → 2-Dehydropantoate + 5,6,7,8-Tetrahydrofolate in the cytosol. 3-methyl-2-oxobutanoate hydroxymethyltransferase (EC 2.1.2.11), no gene assigned.
- 2-Dehydropantoate + H+ + NADPH ⇌ NADP+ + (R)-Pantoate in the cytosol. 2 dehydropantoate 2 reductase (EC 1.1.1.169), encoded by Streptococcus_salivarius_57_I__.RAST.CDS.131.
- beta-alanine + ATP + (R)-Pantoate → AMP + H+ + (R)-Pantothenate + Diphosphate in the cytosol. pantothenate synthase (EC 6.3.2.1), no gene assigned.
- ATP + (R)-Pantothenate → D-4-Phosphopantothenate + ADP + H+ in the cytosol. Pantothenate Kinase (EC 2.7.1.33), encoded by 1046629.4.822_7.peg.
- D-4-Phosphopantothenate + ATP + L-cysteine → N-((R)-4-Phosphopantothenoyl)-L-cysteine + AMP + H+ + Diphosphate in the cytosol. Phosphopantothenate-Cysteine Ligase (EC 6.3.2.-, 6.3.2.5), encoded by Streptococcus_salivarius_57_I__.RAST.CDS.848.
- N-((R)-4-Phosphopantothenoyl)-L-cysteine + H+ → CO2 + Pantetheine 4-phosphate in the cytosol. Phosphopantothenoylcysteine Decarboxylase (EC 4.1.1.36), encoded by 1046629.4.816.peg.
- ATP + H+ + Pantetheine 4-phosphate → Dephospho-CoA + Diphosphate in the cytosol. Phosphopantetheine Adenylyltransferase (Ec 2.7.7.3), encoded by 1046629.4.348_15.peg.
- ATP + Dephospho-CoA → ADP + CoA + H+ in the cytosol. Dephospho Coenzyme A Kinase (EC 2.7.1.24), encoded by 1046629.4.1357_12.peg.
- ATP + pantetheine ⇌ ADP + H+ + Pantetheine 4-phosphate in the cytosol. ATP:Pantothenate 4-Phosphotransferase (EC 2.7.1.33), encoded by 1046629.4.822_7.peg.
- D-4-Phosphopantothenate + CTP + L-cysteine → N-((R)-4-Phosphopantothenoyl)-L-cysteine + CMP + H+ + Diphosphate in the cytosol. (R)-4-Phosphopantothenate:L-Cysteine Ligase Ec:6.3.2.5, encoded by 1046629.4.817.peg.

Genes: Streptococcus_salivarius_57_I__.RAST.CDS.277, 1046629.4.1357_12.peg, Streptococcus_salivarius_57_I__.RAST.CDS.131, 1046629.4.822_7.peg, 1046629.4.816.peg, Streptococcus_salivarius_57_I__.RAST.CDS.848, 1046629.4.348_15.peg, 1046629.4.817.peg

Subsystem: CoA synthesis